699186.6 (emmamglass/PATHGENN): Glycerolipid metabolism
Organism: Enterococcus faecalis R712
8 reactions and 20 genes.
The model file names no subsystems; reactions are grouped by the subsystem or pathway that their identifiers have in BiGG, VMH, KEGG or MetaCyc, so a group may be only a fragment of its pathway.
Identifiers like efi:OG1RF_10198 are KEGG genes, often of other species, which seem to stand in for this genome's matching genes.

1. D-Glyceraldehyde:Nad+ Oxidoreductase, EC 1.2.1.3
   H2O + NAD + D-Glyceraldehyde -> NADH + 2 H+ + Glycerate  (cytosol)
   Genes: efi:OG1RF_10198

2. Phosphatidylglycerol:Membrane-Derived-Oligosaccharide-D-Glucose Glycerophosphotransferase, EC 2.7.8.20
   Diglucosyl-diacylglycerol + Phosphatidylglycerol <-> Glycerophosphoglycoglycerolipid + 1,2-Diacyl-sn-glycerol  (cytosol)
   Genes: efi:OG1RF_11521 or orn:DV701_17895 or pku:AUO94_12960 or efa:EF1264

3. ATP:1,2-diacylglycerol 3-phosphotransferase, EC 2.7.1.107
   1,2-Diacyl-sn-glycerol + ATP <-> ADP + H+ + 1,2-diacyl-sn-glycerol 3-phosphate  (cytosol)
   Genes: spz:M5005_Spy0879 or apr:Apre_0330 or efa:EF0727 or vcp:H9L18_02920 or jar:G7057_03290

4. UDPglucose:1,2-diacylglycerol 3-D-glucosyltransferase, EC 2.4.1.157, 2.4.1.336
   UDP-glucose + 1,2-Diacyl-sn-glycerol <-> Glcbeta1->3acyl2Gro + UDP  (cytosol)
   Genes: tnr:Thena_0183

5. Monoacylglycerol Acylhydrolase, EC 3.1.1.23, 3.1.1.79
   Glyceride + H2O <-> Carboxylic acid + H+ + Glycerol  (cytosol)
   Genes: erh:ERH_1433 or shy:SHJG_7692 or mrm:A7982_13246

6. Glycerol:Nad+ 2-Oxidoreductase, EC 1.1.1.6
   NAD + Glycerol <-> NADH + Glycerone + H+  (cytosol)
   Genes: tli:Tlie_0212 or oni:Osc7112_2189 or efa:EF1358

7. ATP:glycerol 3-phosphotransferase, EC 2.7.1.30
   ATP + Glycerol <-> ADP + H+ + Glycerol-3-phosphate  (cytosol)
   Genes: efa:EF1929

8. Sn-Glycerol-3-Phosphate Phosphohydrolase, EC 3.1.3.21
   Glycerol-3-phosphate + H2O -> Glycerol + Phosphate  (cytosol)
   Genes: vpn:A21D_00453 or orn:DV701_01810